AGORA2 Escherichia coli KTE210: genome-scale metabolic model of Escherichia coli KTE210 (version 2.01)
AGORA2 reconstructs the metabolism of human-associated microbes: drafts from KBase/ModelSEED refined with the DEMETER pipeline (Heinken et al. 2023, PMID 36658342).

The model has 3637 reactions, 3141 metabolites and 1411 genes. Metabolites by compartment: cytosol 2011, extracellular space 565, periplasm 565.

Subsystems (reactions, genes):
- Transport, periplasmatic: 1162, 0
- Exchange/demand reaction: 585, 114
- Glycerophospholipid metabolism: 204, 72
- Drug metabolism: 185, 4
- Fatty acid synthesis: 133, 13
- Nucleotide interconversion: 86, 74
- Arginine and proline metabolism: 44, 66
- Cell wall biosynthesis: 39, 39
- Reactions with no subsystem: 39, 18
- Glycolysis/gluconeogenesis: 38, 69
- Pyruvate metabolism: 37, 71
- Phenylalanine metabolism: 35, 40
- Xenobiotics metabolism: 35, 39
- Valine, leucine, and isoleucine metabolism: 33, 38
- Fructose and mannose metabolism: 33, 52
- Pentose and glucuronate interconversions: 32, 48
- Pentose phosphate pathway: 31, 41
- Lipopolysaccharide biosynthesis: 31, 30
- Methionine and cysteine metabolism: 30, 41
- Folate metabolism: 29, 32
- Ubiquinone and other terpenoid-quinone biosynthesis: 28, 17
- Starch and sucrose metabolism: 27, 34
- Citric acid cycle: 26, 38
- Glycine, serine, alanine, and threonine metabolism: 23, 38
- Flavonoid, isoflavonoid, and polyphenol metabolism: 23, 21
- Pyrimidine synthesis: 23, 22
- Lysine metabolism: 22, 25
- Vitamin B12 metabolism: 22, 16
- Glyoxylate and dicarboxylate metabolism: 21, 43
- Fatty acid oxidation: 21, 23
- Terpenoid backbone biosynthesis: 20, 16
- Tyrosine metabolism: 19, 29
- Biotin metabolism: 19, 12
- NAD metabolism: 19, 26
- Propanoate metabolism: 18, 39
- Tryptophan metabolism: 18, 29
- Peptide metabolism: 18, 10
- Purine catabolism: 17, 25
- Galactose metabolism: 17, 23
- Pyrimidine catabolism: 16, 18
- Miscellaneous: 16, 29
- Aminosugar metabolism: 16, 28
- Histidine metabolism: 16, 18
- Vitamin B2 metabolism: 15, 18
- Thiamine metabolism: 15, 22
- Vitamin B6 metabolism: 14, 19
- CoA synthesis: 13, 11
- Glutamate metabolism: 13, 23
- Sulfur metabolism: 13, 21
- Purine synthesis: 13, 15
- Alanine and aspartate metabolism: 12, 17
- Glutathione metabolism: 11, 24
- Butanoate metabolism: 10, 11
- Sphingolipid metabolism: 10, 7
- Urea cycle: 9, 20
- Heme synthesis: 9, 12
- Inositol phosphate metabolism: 9, 9
- Ascorbate and aldarate metabolism: 8, 14
- Beta-alanine metabolism: 8, 18
- Nitrogen metabolism: 7, 6
- Aminobenzoate degradation: 6, 7
- Bile acid metabolism: 6, 2
- Plant polysaccharide degradation: 6, 6
- Nucleotide sugar metabolism: 6, 16
- N-glycan degradation: 6, 7
- Others: 6, 8
- Vitamin A metabolism: 6, 11
- Methane metabolism: 5, 6
- Cholesterol metabolism: 5, 5
- O-glycan degradation: 5, 3
- Unassigned: 5, 9
- Nucleotide salvage pathway: 4, 6
- Phenylpropanoid biosynthesis: 4, 2
- Geraniol degradation: 4, 9
- Fluorobenzoate degradation: 3, 1
- Benzoate degradation: 3, 2
- Tetrahydrobiopterin metabolism: 3, 2
- Squalene and cholesterol synthesis: 3, 5
- Fatty acid biosynthesis: 3, 2
- ROS detoxification: 3, 8
- Zeatin biosynthesis: 2, 2
- Toluene degradation: 2, 3
- Atrazine degradation: 2, 2
- Oxidative phosphorylation: 2, 3
- Steroid metabolism: 2, 4
- Biosynthesis of siderophore group nonribosomal peptides: 2, 3
- Polyketide sugar unit biosynthesis: 2, 1
- Nicotine degradation: 2, 2
- Primary amine metabolism: 2, 2
- Diterpenoid biosynthesis: 2, 1
- tRNA Charging: 2, 3
- Bile acid synthesis: 2, 9
- Taurine and hypotaurine metabolism: 2, 7
- Histone phosphorylation: 2, 5
- Limonene and pinene degradation: 2, 3
- Naphthalene degradation: 2, 4
- CoA catabolism: 2, 3
- Isoquinoline alkaloid biosynthesis: 2, 2
- Selenoamino acid metabolism: 2, 4
- Carbon fixation pathways in prokaryotes: 1, 4
- Glycine, serine and threonine metabolism: 1, 1
- Transport, extracellular: 1, 0
- C5-branched dibasic acid metabolism: 1, 2
- Heparan sulfate degradation: 1, 1
- Inorganic ion metabolism: 1, 1
- Glycosphingolipid metabolism: 1, 2
- Arachidonic acid metabolism: 1, 2
- D-Arginine and D-ornithine metabolism: 1, 2
- Cyanoamino acid metabolism: 1, 3
- Lipoate metabolism: 1, 2
- Carbon fixation in photosynthetic organisms: 1, 1